One subsystem of SGB_006 (petemeng/metagenomics-best-practices), a genome-scale metabolic model of an organism or community that the file does not name: 3 reactions and 4 genes.

1. 2-dehydro-3-deoxy-D-galactonate-6-phosphate D-glyceraldehyde-3-phosphate-lyase (pyruvate-forming), EC 4.1.2.55, 4.1.2.14
   2-Dehydro-3-deoxy-D-galactonate 6-phosphate ⇌ Pyruvate + Glyceraldehyde3-phosphate  (cytosol)
   Genes: SGB_006__k141_41651_2
   KEGG R01064; MetaNetX MNXR97220

2. 2-dehydro-3-deoxy-D-gluconate-6-phosphate D-glyceraldehyde-3-phosphate-lyase, EC 4.1.2.55, 4.1.2.14
   2-Keto-3-deoxy-6-phosphogluconate ⇌ Pyruvate + Glyceraldehyde3-phosphate  (cytosol)
   Genes: SGB_006__k141_41651_2
   KEGG R05605; MetaNetX MNXR97897

3. D-4-Hydroxy-2-oxoglutarate glyoxylate-lyase, EC 4.1.1.112
   (2R)-2-hydroxy-4-oxopentanedioate ⇌ Pyruvate + Glyoxalate  (cytosol)
   Genes: SGB_006__k141_14946_10 or SGB_006__k141_33522_3 or SGB_006__k141_41651_2 or SGB_006__k141_901_4

Subsystem: D-glucosaminate degradation